One subsystem of AGORA2 Bacillus cereus Rock4 2, a genome-scale metabolic model of Bacillus cereus Rock4 2, version 2.01: 6 reactions and 7 genes.

reaction | equation | compartment | EC | gene rule | PMID
N-Acetyl-D-galactosaminyl-(N-acetylneuraminyl)-D-galactosyl-D-glucosylceramide Hydrolase | N-Acetyl-D-galactosaminyl-1,4-beta-N-acetylneuraminyl-2,3-alpha-D- galactosyl-1,4-beta-D-glucosylceramide + Water <-> N-acetylneuraminate + GA2 | cytosol | - | BCERE0023_RS18360 | -
(N-Acetylneuraminyl)-D-galactosyl-D-glucosylceramide hydrolase | beta-D-Galactosyl-1,4-beta-D-glucosylceramide + N-acetylneuraminate <-> alpha-N-acetylneuraminosyl-(2->3)-beta-D-galactosyl-(1->4)-beta-D-glucosylceramide(1-) + Water | cytosol | - | BCERE0023_RS18360 | -
beta-D-Galactosyl-1,4-beta-D-glucosylceramide galactohydrolase | beta-D-Galactosyl-1,4-beta-D-glucosylceramide + Water <-> D-Galactose + D-glucosyl-N-acylsphingosine | cytosol | - | BCERE0023_RS27245 or BCERE0023_RS01650 | -
beta-D-Galactosyl-1,4-beta-D-glucosylceramide galactohydrolase | beta-D-Galactosyl-1,4-beta-D-glucosylceramide + Water <-> beta D-Galactose + D-glucosyl-N-acylsphingosine | cytosol | - | BCERE0023_RS01650 or BCERE0023_RS27245 | -
Sphingomyelin Phosphodiesterase | Water + sphingomyelin betaine -> choline phosphate(1-) + N-acylsphingosine + proton | cytosol | 3.1.4.12 | BCERE0023_RS12980 or WP_001171075.1 or WP_000748617.1 or BCERE0023_RS19825 | -
Sialidase, Cytosol (Neu2) | N-acetylneuraminosyl-D-galactosyl-N-acetyl-D-galactosaminyl-(N-acetylneuraminosyl)-D-galactosyl-D-glucosylceramide dianion + Water -> N-acetylneuraminate + ganglioside GM1 | cytosol | - | BCERE0023_RS18360 | -

Genes: BCERE0023_RS18360, BCERE0023_RS27245, BCERE0023_RS01650, BCERE0023_RS12980, WP_001171075.1, WP_000748617.1, BCERE0023_RS19825

Subsystem: Sphingolipid metabolism